AGORA2 Escherichia coli PA33: Transport, periplasmatic (part 4 of 5)
Organism: Escherichia coli PA33
1129 reactions.

676. Isosorbide 5-Mononitrate  diffusion extracellular to periplasm
   Isosorbide 5-Mononitrate [extracellular space] <-> Isosorbide 5-Mononitrate [periplasm]

677. Ketoprofen Glucuronide diffusion extracellular to periplasm
   Ketoprofen Glucuronide [extracellular space] <-> Ketoprofen Glucuronide [periplasm]

678. Glucuronate transport in via proton symport Ketoprofen Glucuronide, periplasmatic
   proton [periplasm] + Ketoprofen Glucuronide [periplasm] -> proton [cytosol] + Ketoprofen Glucuronide [cytosol]

679. beta-glucuronidase reaction product export Ketoprofen (2-(3-Benzoylphenyl)Propionic Acid), periplasmatic
   Ketoprofen (2-(3-Benzoylphenyl)Propionic Acid) [cytosol] -> Ketoprofen (2-(3-Benzoylphenyl)Propionic Acid) [periplasm]

680. Ketoprofen (2-(3-Benzoylphenyl)Propionic Acid) diffusion extracellular to periplasm
   Ketoprofen (2-(3-Benzoylphenyl)Propionic Acid) [extracellular space] <-> Ketoprofen (2-(3-Benzoylphenyl)Propionic Acid) [periplasm]

681. potassium diffusion extracellular to periplasm
   potassium [extracellular space] <-> potassium [periplasm]

682. potassium transport via uniport reversible (facilitated diffusion), periplasmatic
   potassium [periplasm] <-> potassium [cytosol]

683. potassium proton antiporter irreversible, periplasmatic
   proton [periplasm] + potassium [cytosol] -> proton [cytosol] + potassium [periplasm]

684. Lactulose diffusion extracellular to periplasm
   Lactulose [extracellular space] <-> Lactulose [periplasm]

685. Lactulose transport via proton symport, periplasmatic
   proton [periplasm] + Lactulose [periplasm] <-> proton [cytosol] + Lactulose [cytosol]

686. D-lactate diffusion extracellular to periplasm
   D-lactate [extracellular space] <-> D-lactate [periplasm]

687. D-Lactate Transport via Proton Symport, periplasmatic
   proton [periplasm] + D-lactate [periplasm] <-> proton [cytosol] + D-lactate [cytosol]

688. L-lactate diffusion extracellular to periplasm
   L-lactate [extracellular space] <-> L-lactate [periplasm]

689. L-Lactate Reversible Transport via Proton Symport, periplasmatic
   proton [periplasm] + L-lactate [periplasm] <-> proton [cytosol] + L-lactate [cytosol]

690. Lactose diffusion extracellular to periplasm
   Lactose [extracellular space] <-> Lactose [periplasm]

691. lactose transport via ABC system (import), periplasmatic
   ATP [cytosol] + Water [cytosol] + Lactose [periplasm] -> ADP [cytosol] + proton [cytosol] + Lactose [cytosol] + hydrogenphosphate [cytosol]

692. Lactose transport via proton symport, periplasmatic
   proton [periplasm] + Lactose [periplasm] <-> proton [cytosol] + Lactose [cytosol]

693. L-cysteate(1-) diffusion extracellular to periplasm
   L-cysteate(1-) [extracellular space] <-> L-cysteate(1-) [periplasm]

694. L-cysteate transport via ABC system, periplasmatic
   L-cysteate(1-) [periplasm] + ATP [cytosol] + Water [cytosol] -> L-cysteate(1-) [cytosol] + ADP [cytosol] + proton [cytosol] + hydrogenphosphate [cytosol]

695. L-leucine diffusion extracellular to periplasm
   L-leucine [extracellular space] <-> L-leucine [periplasm]

696. L-leucine transport via ABC system, periplasmatic
   ATP [cytosol] + Water [cytosol] + L-leucine [periplasm] -> ADP [cytosol] + proton [cytosol] + L-leucine [cytosol] + hydrogenphosphate [cytosol]

697. L-leucine reversible transport via proton symport, periplasmatic
   proton [periplasm] + L-leucine [periplasm] <-> proton [cytosol] + L-leucine [cytosol]

698. beta-glucuronidase reaction product export Losartan-E3174/ losartan-M6, periplasmatic
   Losartan-E3174/ losartan-M6 [cytosol] -> Losartan-E3174/ losartan-M6 [periplasm]

699. Losartan-E3174/ losartan-M6 diffusion extracellular to periplasm
   Losartan-E3174/ losartan-M6 [extracellular space] <-> Losartan-E3174/ losartan-M6 [periplasm]

700. Losartan-N1-glucuronide diffusion extracellular to periplasm
   Losartan-N1-glucuronide [extracellular space] <-> Losartan-N1-glucuronide [periplasm]

701. Glucuronate transport in via proton symport Losartan-N1-glucuronide, periplasmatic
   proton [periplasm] + Losartan-N1-glucuronide [periplasm] -> proton [cytosol] + Losartan-N1-glucuronide [cytosol]

702. Losartan-M4 (glucuronide derivative) diffusion extracellular to periplasm
   Losartan-M4 (glucuronide derivative) [extracellular space] <-> Losartan-M4 (glucuronide derivative) [periplasm]

703. Glucuronate transport in via proton symport Losartan-M4 (glucuronide derivative), periplasmatic
   proton [periplasm] + Losartan-M4 (glucuronide derivative) [periplasm] -> proton [cytosol] + Losartan-M4 (glucuronide derivative) [cytosol]

704. Losartan-N2-glucuronide / Losartan-M7 diffusion extracellular to periplasm
   Losartan-N2-glucuronide / Losartan-M7 [extracellular space] <-> Losartan-N2-glucuronide / Losartan-M7 [periplasm]

705. Glucuronate transport in via proton symport Losartan-N2-glucuronide / Losartan-M7, periplasmatic
   proton [periplasm] + Losartan-N2-glucuronide / Losartan-M7 [periplasm] -> proton [cytosol] + Losartan-N2-glucuronide / Losartan-M7 [cytosol]

706. beta-glucuronidase reaction product export Losartan, periplasmatic
   Losartan [cytosol] -> Losartan [periplasm]

707. Losartan diffusion extracellular to periplasm
   Losartan [extracellular space] <-> Losartan [periplasm]

708. Maltohexaose diffusion extracellular to periplasm
   Maltohexaose [extracellular space] <-> Maltohexaose [periplasm]

709. maltohexaose transport via ABC system, periplasmatic
   ATP [cytosol] + Water [cytosol] + Maltohexaose [periplasm] -> ADP [cytosol] + proton [cytosol] + Maltohexaose [cytosol] + hydrogenphosphate [cytosol]

710. maltotriose diffusion extracellular to periplasm
   maltotriose [extracellular space] <-> maltotriose [periplasm]

711. Maltotriose transport via ABC system, periplasmatic, EC 3.6.3
   ATP [cytosol] + Water [cytosol] + maltotriose [periplasm] -> ADP [cytosol] + proton [cytosol] + maltotriose [cytosol] + hydrogenphosphate [cytosol]

712. Maltose diffusion extracellular to periplasm
   Maltose [extracellular space] <-> Maltose [periplasm]

713. maltose transport via ABC system, periplasmatic, EC 3.6.3.19
   ATP [cytosol] + Water [cytosol] + Maltose [periplasm] -> ADP [cytosol] + proton [cytosol] + Maltose [cytosol] + hydrogenphosphate [cytosol]

714. maltose transport via PEP:Pyr PTS, periplasmatic
   Maltose [periplasm] + Phosphoenolpyruvate [cytosol] -> Maltose 6-phosphate [cytosol] + Pyruvate [cytosol]

715. (S)-malate(2-) diffusion extracellular to periplasm
   L-malate [extracellular space] <-> L-malate [periplasm]

716. Malate transport via proton symport (2 H), periplasmatic
   2 proton [periplasm] + L-malate [periplasm] -> 2 proton [cytosol] + L-malate [cytosol]

717. D-Mannose 6-phosphate diffusion extracellular to periplasm
   D-Mannose 6-phosphate [extracellular space] <-> D-Mannose 6-phosphate [periplasm]

718. Mannose-6-phosphate transport via phosphate antiport, periplasmatic
   D-Mannose 6-phosphate [periplasm] + 2 hydrogenphosphate [cytosol] -> D-Mannose 6-phosphate [cytosol] + 2 hydrogenphosphate [periplasm]

719. mannotriose (beta-1,4) diffusion extracellular to periplasm
   mannotriose (beta-1,4) [extracellular space] <-> mannotriose (beta-1,4) [periplasm]

720. mannotriose transport via ABC transporter, periplasmatic
   ATP [cytosol] + Water [cytosol] + mannotriose (beta-1,4) [periplasm] -> ADP [cytosol] + proton [cytosol] + mannotriose (beta-1,4) [cytosol] + hydrogenphosphate [cytosol]

721. D-Mannose diffusion extracellular to periplasm
   D-Mannose [extracellular space] <-> D-Mannose [periplasm]

722. mannose transport via ABC transporter, periplasmatic
   ATP [cytosol] + Water [cytosol] + D-Mannose [periplasm] -> ADP [cytosol] + proton [cytosol] + D-Mannose [cytosol] + hydrogenphosphate [cytosol]

723. D-mannose transport via PEP:Pyr PTS, periplasmatic
   D-Mannose [periplasm] + Phosphoenolpyruvate [cytosol] -> D-Mannose 6-phosphate [cytosol] + Pyruvate [cytosol]

724. Midazolam-Glucuronide diffusion extracellular to periplasm
   Midazolam-Glucuronide [extracellular space] <-> Midazolam-Glucuronide [periplasm]

725. Glucuronate transport in via proton symport Midazolam-glucuronide, periplasmatic
   proton [periplasm] + Midazolam-Glucuronide [periplasm] -> proton [cytosol] + Midazolam-Glucuronide [cytosol]

726. Midazolam Glucuronide diffusion extracellular to periplasm
   Midazolam Glucuronide [extracellular space] <-> Midazolam Glucuronide [periplasm]

727. Glucuronate transport in via proton symport Midazolam Glucuronide, periplasmatic
   proton [periplasm] + Midazolam Glucuronide [periplasm] -> proton [cytosol] + Midazolam Glucuronide [cytosol]

728. beta-glucuronidase reaction product export Midazolam, periplasmatic
   Midazolam [cytosol] -> Midazolam [periplasm]

729. Midazolam diffusion extracellular to periplasm
   Midazolam [extracellular space] <-> Midazolam [periplasm]

730. Melibiose diffusion extracellular to periplasm
   Melibiose [extracellular space] <-> Melibiose [periplasm]

731. Melibiose transport in via symport, reversible, periplasmatic
   proton [periplasm] + Melibiose [periplasm] <-> proton [cytosol] + Melibiose [cytosol]

732. methanol diffusion extracellular to periplasm
   methanol [extracellular space] <-> methanol [periplasm]

733. Methanol Diffusion, periplasmatic
   methanol [periplasm] <-> methanol [cytosol]

734. L-methionyl-L-alanine diffusion extracellular to periplasm
   L-methionyl-L-alanine [extracellular space] <-> L-methionyl-L-alanine [periplasm]

735. L-methionyl-L-alanine transport via ABC system, periplasmatic
   ATP [cytosol] + Water [cytosol] + L-methionyl-L-alanine [periplasm] -> ADP [cytosol] + proton [cytosol] + L-methionyl-L-alanine [cytosol] + hydrogenphosphate [cytosol]

736. L-methionine-R-sulfoxide diffusion extracellular to periplasm
   L-methionine-R-sulfoxide [extracellular space] <-> L-methionine-R-sulfoxide [periplasm]

737. L-methionine R-oxide transport via ABC system, periplasmatic
   ATP [cytosol] + Water [cytosol] + L-methionine-R-sulfoxide [periplasm] -> ADP [cytosol] + proton [cytosol] + L-methionine-R-sulfoxide [cytosol] + hydrogenphosphate [cytosol]

738. L-Methionine Sulfoxide diffusion extracellular to periplasm
   L-Methionine Sulfoxide [extracellular space] <-> L-Methionine Sulfoxide [periplasm]

739. L-methionine S-oxide transport via ABC system, periplasmatic
   ATP [cytosol] + Water [cytosol] + L-Methionine Sulfoxide [periplasm] -> ADP [cytosol] + proton [cytosol] + L-Methionine Sulfoxide [cytosol] + hydrogenphosphate [cytosol]

740. D-Methionine diffusion extracellular to periplasm
   D-Methionine [extracellular space] <-> D-Methionine [periplasm]

741. D-methionine transport via ABC system, periplasmatic
   ATP [cytosol] + Water [cytosol] + D-Methionine [periplasm] -> ADP [cytosol] + proton [cytosol] + D-Methionine [cytosol] + hydrogenphosphate [cytosol]

742. L-methionine diffusion extracellular to periplasm
   L-methionine [extracellular space] <-> L-methionine [periplasm]

743. magnesium diffusion extracellular to periplasm
   magnesium [extracellular space] <-> magnesium [periplasm]

744. magnesium transport via ABC system, periplasmatic
   ATP [cytosol] + Water [cytosol] + magnesium [periplasm] -> ADP [cytosol] + proton [cytosol] + magnesium [cytosol] + hydrogenphosphate [cytosol]

745. magnesium transport in/out via permease (no H+), periplasmatic
   magnesium [cytosol] <-> magnesium [periplasm]

746. Misonidazole Glucuronide diffusion extracellular to periplasm
   Misonidazole Glucuronide [extracellular space] <-> Misonidazole Glucuronide [periplasm]

747. Glucuronate transport in via proton symport Misonidazole Glucuronide, periplasmatic
   proton [periplasm] + Misonidazole Glucuronide [periplasm] -> proton [cytosol] + Misonidazole Glucuronide [cytosol]

748. beta-glucuronidase reaction product export Misonidazole, periplasmatic
   Misonidazole [cytosol] -> Misonidazole [periplasm]

749. Misonidazole diffusion extracellular to periplasm
   Misonidazole [extracellular space] <-> Misonidazole [periplasm]

750. Menaquinone Secretion/ Uptake (Menaquinone 8), periplasmatic
   Menaquinone 8 [cytosol] <-> Menaquinone 8 [periplasm]

751. Menaquinone 8 diffusion extracellular to periplasm
   Menaquinone 8 [extracellular space] <-> Menaquinone 8 [periplasm]

752. Mn2+ diffusion extracellular to periplasm
   Mn2+ [extracellular space] <-> Mn2+ [periplasm]

753. manganese transport in via proton symport, periplasmatic
   proton [periplasm] + Mn2+ [periplasm] -> proton [cytosol] + Mn2+ [cytosol]

754. D-Mannitol diffusion extracellular to periplasm
   D-Mannitol [extracellular space] <-> D-Mannitol [periplasm]

755. mannitol transport via PEP:Pyr PTS, periplasmatic
   D-Mannitol [periplasm] + Phosphoenolpyruvate [cytosol] -> D-Mannitol 1-phosphate [cytosol] + Pyruvate [cytosol]

756. 3-(n-Morpholino)Propanesulfonic Acid diffusion extracellular to periplasm
   3-(n-Morpholino)Propanesulfonic Acid [extracellular space] <-> 3-(n-Morpholino)Propanesulfonic Acid [periplasm]

757. MOPS transport via ABC system, periplasmatic
   ATP [cytosol] + Water [cytosol] + 3-(n-Morpholino)Propanesulfonic Acid [periplasm] -> ADP [cytosol] + proton [cytosol] + 3-(n-Morpholino)Propanesulfonic Acid [cytosol] + hydrogenphosphate [cytosol]

758. Menaquinone 7 secretion, periplasmatic
   Menaquinone 7 [cytosol] -> Menaquinone 7 [periplasm]

759. Menaquinone 7 diffusion extracellular to periplasm
   Menaquinone 7 [extracellular space] <-> Menaquinone 7 [periplasm]

760. Morphine 3-Glucuronide diffusion extracellular to periplasm
   Morphine 3-Glucuronide [extracellular space] <-> Morphine 3-Glucuronide [periplasm]

761. Glucuronate transport in via proton symport Morphine 3-Glucuronide, periplasmatic
   proton [periplasm] + Morphine 3-Glucuronide [periplasm] -> proton [cytosol] + Morphine 3-Glucuronide [cytosol]

762. Morphine 6-Glucuronide diffusion extracellular to periplasm
   Morphine 6-Glucuronide [extracellular space] <-> Morphine 6-Glucuronide [periplasm]

763. Glucuronate transport in via proton symport Morphine 6-Glucuronide, periplasmatic
   proton [periplasm] + Morphine 6-Glucuronide [periplasm] -> proton [cytosol] + Morphine 6-Glucuronide [cytosol]

764. beta-glucuronidase reaction product export Morphine, periplasmatic
   Morphine [cytosol] -> Morphine [periplasm]

765. Morphine diffusion extracellular to periplasm
   Morphine [extracellular space] <-> Morphine [periplasm]

766. methanesulfonate diffusion extracellular to periplasm
   methanesulfonate [extracellular space] <-> methanesulfonate [periplasm]

767. methanesulfonate transport via ABC system (periplasm), periplasmatic
   ATP [cytosol] + Water [cytosol] + methanesulfonate [periplasm] -> ADP [cytosol] + proton [cytosol] + methanesulfonate [cytosol] + hydrogenphosphate [cytosol]

768. Transport of Thf, Extracellular , periplasmatic
   5-Methyltetrahydrofolate [cytosol] -> 5-Methyltetrahydrofolate [periplasm]

769. Metronidazole Beta-D-Glucuronide diffusion extracellular to periplasm
   Metronidazole Beta-D-Glucuronide [extracellular space] <-> Metronidazole Beta-D-Glucuronide [periplasm]

770. Glucuronate transport in via proton symport Metronidazole Beta-D-Glucuronide, periplasmatic
   proton [periplasm] + Metronidazole Beta-D-Glucuronide [periplasm] -> proton [cytosol] + Metronidazole Beta-D-Glucuronide [cytosol]

771. beta-glucuronidase reaction product export Metronidazole, periplasmatic
   Metronidazole [cytosol] -> Metronidazole [periplasm]

772. Metronidazole diffusion extracellular to periplasm
   Metronidazole [extracellular space] <-> Metronidazole [periplasm]

773. Sodium diffusion extracellular to periplasm
   Sodium [extracellular space] <-> Sodium [periplasm]

774. Nicotinic acid transport by proton symport reversible, periplasmatic
   proton [cytosol] + Nicotinate [cytosol] <-> proton [periplasm] + Nicotinate [periplasm]

775. Nicotinate diffusion extracellular to periplasm
   Nicotinate [extracellular space] <-> Nicotinate [periplasm]

776. Sodium Proton Antiporter (H:Na Is 1:1), periplasmatic
   proton [periplasm] + Sodium [cytosol] <-> proton [cytosol] + Sodium [periplasm]

777. Nicotinamide transport by proton symport reversible, periplasmatic
   proton [cytosol] + Nicotinamide [cytosol] <-> proton [periplasm] + Nicotinamide [periplasm]

778. Nicotinamide diffusion extracellular to periplasm
   Nicotinamide [extracellular space] <-> Nicotinamide [periplasm]

779. Nitrosochloramphenicol diffusion extracellular to periplasm
   Nitrosochloramphenicol [extracellular space] <-> Nitrosochloramphenicol [periplasm]

780. Transport of Ammonium ion, periplasmatic
   Ammonium [periplasm] <-> Ammonium [cytosol]

781. Ammonium diffusion extracellular to periplasm
   Ammonium [extracellular space] <-> Ammonium [periplasm]

782. NMN diffusion extracellular to periplasm
   NMN [extracellular space] <-> NMN [periplasm]

783. NMN permease, periplasmatic
   NMN [periplasm] -> NMN [cytosol]

784. Nitrite diffusion extracellular to periplasm
   Nitrite [extracellular space] <-> Nitrite [periplasm]

785. nitrite transport in via proton symport, irreversible, periplasmatic
   proton [periplasm] + Nitrite [periplasm] -> proton [cytosol] + Nitrite [cytosol]

786. nitrate transport in via nitrite antiport, periplasmatic
   Nitrite [cytosol] + Nitrate [periplasm] -> Nitrite [periplasm] + Nitrate [cytosol]

787. Nitrate diffusion extracellular to periplasm
   Nitrate [extracellular space] <-> Nitrate [periplasm]

788. nitrate transport via ABC system, periplasmatic, EC 3.6.3.26
   ATP [cytosol] + Water [cytosol] + Nitrate [periplasm] -> ADP [cytosol] + proton [cytosol] + Nitrate [cytosol] + hydrogenphosphate [cytosol]

789. Nisoldipine (M5) Glucuronide diffusion extracellular to periplasm
   Nisoldipine (M5) Glucuronide [extracellular space] <-> Nisoldipine (M5) Glucuronide [periplasm]

790. Glucuronate transport in via proton symport Nisoldipine (M5) Glucuronide, periplasmatic
   proton [periplasm] + Nisoldipine (M5) Glucuronide [periplasm] -> proton [cytosol] + Nisoldipine (M5) Glucuronide [cytosol]

791. beta-glucuronidase reaction product export Nisoldipine (M5), periplasmatic
   Nisoldipine (M5) [cytosol] -> Nisoldipine (M5) [periplasm]

792. Nisoldipine (M5) diffusion extracellular to periplasm
   Nisoldipine (M5) [extracellular space] <-> Nisoldipine (M5) [periplasm]

793. Norverapamil Glucuronide diffusion extracellular to periplasm
   Norverapamil Glucuronide [extracellular space] <-> Norverapamil Glucuronide [periplasm]

794. Glucuronate transport in via proton symport Norverapamil Glucuronide, periplasmatic
   proton [periplasm] + Norverapamil Glucuronide [periplasm] -> proton [cytosol] + Norverapamil Glucuronide [cytosol]

795. Norverapamil diffusion extracellular to periplasm
   Norverapamil [extracellular space] <-> Norverapamil [periplasm]

796. Nitrazepam, Benzalin, Neozepam diffusion extracellular to periplasm
   Nitrazepam, Benzalin, Neozepam [extracellular space] <-> Nitrazepam, Benzalin, Neozepam [periplasm]

797. N-Hydroxylated Phenacetin Glucuronide diffusion extracellular to periplasm
   N-Hydroxylated Phenacetin Glucuronide [extracellular space] <-> N-Hydroxylated Phenacetin Glucuronide [periplasm]

798. Glucuronate transport in via proton symport N-Hydroxylated Phenacetin Glucuronide, periplasmatic
   N-Hydroxylated Phenacetin Glucuronide [periplasm] + proton [periplasm] -> N-Hydroxylated Phenacetin Glucuronide [cytosol] + proton [cytosol]

799. beta-glucuronidase reaction product export N-Hydroxylated Phenacetin, periplasmatic
   N-Hydroxylated Phenacetin [cytosol] -> N-Hydroxylated Phenacetin [periplasm]

800. N-Hydroxylated Phenacetin diffusion extracellular to periplasm
   N-Hydroxylated Phenacetin [extracellular space] <-> N-Hydroxylated Phenacetin [periplasm]

801. O2 transport in via diffusion, periplasmatic
   O2 [periplasm] -> O2 [cytosol]

802. O2 diffusion extracellular to periplasm
   O2 [extracellular space] <-> O2 [periplasm]

803. octadecanoate (n-C18:0) diffusion extracellular to periplasm
   octadecanoate (n-C18:0) [extracellular space] <-> octadecanoate (n-C18:0) [periplasm]

804. Octadecanoate transport via proton symport, periplasmatic
   proton [periplasm] + octadecanoate (n-C18:0) [periplasm] -> proton [cytosol] + octadecanoate (n-C18:0) [cytosol]

805. O-Desmethylepigalantamine Glucuronide diffusion extracellular to periplasm
   O-Desmethylepigalantamine Glucuronide [extracellular space] <-> O-Desmethylepigalantamine Glucuronide [periplasm]

806. Glucuronate transport in via proton symport O-Desmethylepigalantamine Glucuronide, periplasmatic
   proton [periplasm] + O-Desmethylepigalantamine Glucuronide [periplasm] -> proton [cytosol] + O-Desmethylepigalantamine Glucuronide [cytosol]

807. beta-glucuronidase reaction product export O-Desmethylepigalantamine, periplasmatic
   O-Desmethylepigalantamine [cytosol] -> O-Desmethylepigalantamine [periplasm]

808. O-Desmethylepigalantamine diffusion extracellular to periplasm
   O-Desmethylepigalantamine [extracellular space] <-> O-Desmethylepigalantamine [periplasm]

809. O-Desmethylgalantamine Glucuronide diffusion extracellular to periplasm
   O-Desmethylgalantamine Glucuronide [extracellular space] <-> O-Desmethylgalantamine Glucuronide [periplasm]

810. Glucuronate transport in via proton symport O-Desmethylgalantamine Glucuronide, periplasmatic
   proton [periplasm] + O-Desmethylgalantamine Glucuronide [periplasm] -> proton [cytosol] + O-Desmethylgalantamine Glucuronide [cytosol]

811. beta-glucuronidase reaction product export O-Desmethylgalantamine, periplasmatic
   O-Desmethylgalantamine [cytosol] -> O-Desmethylgalantamine [periplasm]

812. O-Desmethylgalantamine diffusion extracellular to periplasm
   O-Desmethylgalantamine [extracellular space] <-> O-Desmethylgalantamine [periplasm]

813. Etravarine Monohydroxylated Glucuronide (M7) diffusion extracellular to periplasm
   Etravarine Monohydroxylated Glucuronide (M7) [extracellular space] <-> Etravarine Monohydroxylated Glucuronide (M7) [periplasm]

814. Glucuronate transport in via proton symport Etravarine Monohydroxylated Glucuronide (M7), periplasmatic
   proton [periplasm] + Etravarine Monohydroxylated Glucuronide (M7) [periplasm] -> proton [cytosol] + Etravarine Monohydroxylated Glucuronide (M7) [cytosol]

815. beta-glucuronidase reaction product export Etravarine Monohydroxylated (M1  M2  M3), periplasmatic
   Etravarine Monohydroxylated (M1, M2, M3) [cytosol] -> Etravarine Monohydroxylated (M1, M2, M3) [periplasm]

816. Etravarine Monohydroxylated (M1, M2, M3) diffusion extracellular to periplasm
   Etravarine Monohydroxylated (M1, M2, M3) [extracellular space] <-> Etravarine Monohydroxylated (M1, M2, M3) [periplasm]

817. Phenobarbital O-Glucuronide diffusion extracellular to periplasm
   Phenobarbital O-Glucuronide [extracellular space] <-> Phenobarbital O-Glucuronide [periplasm]

818. Glucuronate transport in via proton symport Phenobarbital O-Glucuronide, periplasmatic
   proton [periplasm] + Phenobarbital O-Glucuronide [periplasm] -> proton [cytosol] + Phenobarbital O-Glucuronide [cytosol]

819. beta-glucuronidase reaction product export P-Hydroxyphenobarbital, periplasmatic
   P-Hydroxyphenobarbital [cytosol] -> P-Hydroxyphenobarbital [periplasm]

820. P-Hydroxyphenobarbital diffusion extracellular to periplasm
   P-Hydroxyphenobarbital [extracellular space] <-> P-Hydroxyphenobarbital [periplasm]

821. phenylacetate diffusion extracellular to periplasm
   phenylacetate [extracellular space] <-> phenylacetate [periplasm]

822. phenylacetate transport in via proton symporter, periplasmatic
   proton [periplasm] + phenylacetate [periplasm] <-> proton [cytosol] + phenylacetate [cytosol]

823. Lead diffusion extracellular to periplasm
   Lead [extracellular space] <-> Lead [periplasm]

824. Lead (Pb+2) ABC transporter, periplasmatic
   ATP [cytosol] + Water [cytosol] + Lead [cytosol] -> ADP [cytosol] + proton [cytosol] + Lead [periplasm] + hydrogenphosphate [cytosol]

825. p-Cresol diffusion extracellular to periplasm
   p-Cresol [extracellular space] <-> p-Cresol [periplasm]

826. p-cresol transport via proton symport, periplasmatic
   proton [periplasm] + p-Cresol [periplasm] <-> proton [cytosol] + p-Cresol [cytosol]

827. Protoheme diffusion extracellular to periplasm
   Protoheme [extracellular space] <-> Protoheme [periplasm]

828. Heme transport via ABC system, periplasmatic
   ATP [cytosol] + Water [cytosol] + Protoheme [periplasm] -> ADP [cytosol] + proton [cytosol] + Protoheme [cytosol] + hydrogenphosphate [cytosol]

829. L-phenylalanine diffusion extracellular to periplasm
   L-phenylalanine [extracellular space] <-> L-phenylalanine [periplasm]

830. L-phenylalanine transport via proton symport, periplasmatic
   proton [periplasm] + L-phenylalanine [periplasm] -> proton [cytosol] + L-phenylalanine [cytosol]

831. Transport of L-Phenylalanine  via Diffusion, periplasmatic
   L-phenylalanine [periplasm] <-> L-phenylalanine [cytosol]

832. 3-(3-Hydroxyphenyl)Propionate Glucuronide diffusion extracellular to periplasm
   3-(3-Hydroxyphenyl)Propionate Glucuronide [extracellular space] <-> 3-(3-Hydroxyphenyl)Propionate Glucuronide [periplasm]

833. Glucuronate transport in via proton symport 3-(3-Hydroxyphenyl)Propionate Glucuronide, periplasmatic
   proton [periplasm] + 3-(3-Hydroxyphenyl)Propionate Glucuronide [periplasm] -> proton [cytosol] + 3-(3-Hydroxyphenyl)Propionate Glucuronide [cytosol]

834. beta-glucuronidase reaction product export 3-(3-hydroxyphenyl)propionate, periplasmatic
   p-hydroxyphenylpropionic acid [cytosol] -> p-hydroxyphenylpropionic acid [periplasm]

835. p-hydroxyphenylpropionic acid diffusion extracellular to periplasm
   p-hydroxyphenylpropionic acid [extracellular space] <-> p-hydroxyphenylpropionic acid [periplasm]

836. Phenacetin Glucuronide diffusion extracellular to periplasm
   Phenacetin Glucuronide [extracellular space] <-> Phenacetin Glucuronide [periplasm]

837. Glucuronate transport in via proton symport Phenacetin Glucuronide, periplasmatic
   proton [periplasm] + Phenacetin Glucuronide [periplasm] -> proton [cytosol] + Phenacetin Glucuronide [cytosol]

838. Pimelate diffusion extracellular to periplasm
   Pimelate [extracellular space] <-> Pimelate [periplasm]

839. pimelate transport via diffusion, reversible, periplasmatic
   Pimelate [periplasm] <-> Pimelate [cytosol]

840. phosphate transport via ABC system, periplasmatic
   ATP [cytosol] + Water [cytosol] + hydrogenphosphate [periplasm] -> ADP [cytosol] + proton [cytosol] + 2 hydrogenphosphate [cytosol]

841. PIt6b irreversible, periplasmatic
   proton [periplasm] + hydrogenphosphate [periplasm] -> proton [cytosol] + hydrogenphosphate [cytosol]

842. PIt7ir, periplasmatic
   3 Sodium [periplasm] + hydrogenphosphate [periplasm] -> 3 Sodium [cytosol] + hydrogenphosphate [cytosol]

843. hydrogenphosphate diffusion extracellular to periplasm
   hydrogenphosphate [extracellular space] <-> hydrogenphosphate [periplasm]

844. (R)-Pantothenate diffusion extracellular to periplasm
   (R)-Pantothenate [extracellular space] <-> (R)-Pantothenate [periplasm]

845. Pantothenate sodium symporter, periplasmatic
   Sodium [periplasm] + (R)-Pantothenate [periplasm] -> Sodium [cytosol] + (R)-Pantothenate [cytosol]

846. Propionate transport via proton symport reversible, periplasmatic
   proton [cytosol] + Propionate [cytosol] <-> proton [periplasm] + Propionate [periplasm]

847. propionate diffusion extracellular to periplasm
   Propionate [extracellular space] <-> Propionate [periplasm]

848. Diphosphate export via proton symport, periplasmatic
   proton [cytosol] + Diphosphate [cytosol] -> proton [periplasm] + Diphosphate [periplasm]

849. Diphosphate diffusion extracellular to periplasm
   Diphosphate [extracellular space] <-> Diphosphate [periplasm]

850. Phenylpropanoate diffusion extracellular to periplasm
   Phenylpropanoate [extracellular space] <-> Phenylpropanoate [periplasm]

851. 3-phenylpropionate transport via proton symport, reversible, periplasmatic
   proton [periplasm] + Phenylpropanoate [periplasm] <-> proton [cytosol] + Phenylpropanoate [cytosol]

852. Probenecid Acyl Beta-D-Glucuronide diffusion extracellular to periplasm
   Probenecid Acyl Beta-D-Glucuronide [extracellular space] <-> Probenecid Acyl Beta-D-Glucuronide [periplasm]

853. Glucuronate transport in via proton symport Probenecid Acyl Beta-D-Glucuronide, periplasmatic
   proton [periplasm] + Probenecid Acyl Beta-D-Glucuronide [periplasm] -> proton [cytosol] + Probenecid Acyl Beta-D-Glucuronide [cytosol]

854. beta-glucuronidase reaction product export Probenecid, periplasmatic
   Probenecid [cytosol] -> Probenecid [periplasm]

855. Probenecid diffusion extracellular to periplasm
   Probenecid [extracellular space] <-> Probenecid [periplasm]

856. Prontosil Glucuronide diffusion extracellular to periplasm
   Prontosil Glucuronide [extracellular space] <-> Prontosil Glucuronide [periplasm]

857. Glucuronate transport in via proton symport Prontosil Glucuronide, periplasmatic
   proton [periplasm] + Prontosil Glucuronide [periplasm] -> proton [cytosol] + Prontosil Glucuronide [cytosol]

858. beta-glucuronidase reaction product export Prontosil, periplasmatic
   Prontosil [cytosol] -> Prontosil [periplasm]

859. Prontosil diffusion extracellular to periplasm
   Prontosil [extracellular space] <-> Prontosil [periplasm]

860. Propranolol Glucuronide diffusion extracellular to periplasm
   Propranolol Glucuronide [extracellular space] <-> Propranolol Glucuronide [periplasm]

861. Glucuronate transport in via proton symport Propranolol Glucuronide, periplasmatic
   proton [periplasm] + Propranolol Glucuronide [periplasm] -> proton [cytosol] + Propranolol Glucuronide [cytosol]

862. beta-glucuronidase reaction product export Propranolol, periplasmatic
   Propranolol [cytosol] -> Propranolol [periplasm]

863. Propranolol diffusion extracellular to periplasm
   Propranolol [extracellular space] <-> Propranolol [periplasm]

864. L-proline diffusion extracellular to periplasm
   L-proline [extracellular space] <-> L-proline [periplasm]

865. Transport of Proline via Pat4, periplasmatic
   L-proline [periplasm] <-> L-proline [cytosol]

866. L-proline transport via ABC system, periplasmatic
   ATP [cytosol] + Water [cytosol] + L-proline [periplasm] -> ADP [cytosol] + proton [cytosol] + hydrogenphosphate [cytosol] + L-proline [cytosol]

867. L proline transport in via proton symport, periplasmatic
   proton [periplasm] + L-proline [periplasm] -> proton [cytosol] + L-proline [cytosol]

868. Na+/Proline-L Symporter, periplasmatic
   Sodium [periplasm] + L-proline [periplasm] -> Sodium [cytosol] + L-proline [cytosol]

869. Paroxetine Mii Glucuronide diffusion extracellular to periplasm
   Paroxetine Mii Glucuronide [extracellular space] <-> Paroxetine Mii Glucuronide [periplasm]

870. Glucuronate transport in via proton symport Paroxetine Mii Glucuronide, periplasmatic
   proton [periplasm] + Paroxetine Mii Glucuronide [periplasm] -> proton [cytosol] + Paroxetine Mii Glucuronide [cytosol]

871. beta-glucuronidase reaction product export Paroxetine Mii, periplasmatic
   Paroxetine Mii [cytosol] -> Paroxetine Mii [periplasm]

872. Paroxetine Mii diffusion extracellular to periplasm
   Paroxetine Mii [extracellular space] <-> Paroxetine Mii [periplasm]

873. Paroxetine Mi Glucuronide diffusion extracellular to periplasm
   Paroxetine Mi Glucuronide [extracellular space] <-> Paroxetine Mi Glucuronide [periplasm]

874. Glucuronate transport in via proton symport Paroxetine Mi Glucuronide, periplasmatic
   proton [periplasm] + Paroxetine Mi Glucuronide [periplasm] -> proton [cytosol] + Paroxetine Mi Glucuronide [cytosol]

875. beta-glucuronidase reaction product export Paroxetine Mi, periplasmatic
   Paroxetine Mi [cytosol] -> Paroxetine Mi [periplasm]

876. Paroxetine Mi diffusion extracellular to periplasm
   Paroxetine Mi [extracellular space] <-> Paroxetine Mi [periplasm]

877. pitavastatin-glucuronide diffusion extracellular to periplasm
   pitavastatin-glucuronide [extracellular space] <-> pitavastatin-glucuronide [periplasm]

878. Glucuronate transport in via proton symport pitavastatin-glucuronide, periplasmatic
   proton [periplasm] + pitavastatin-glucuronide [periplasm] -> proton [cytosol] + pitavastatin-glucuronide [cytosol]

879. beta-glucuronidase reaction product export pitavastatin, periplasmatic
   pitavastatin [cytosol] -> pitavastatin [periplasm]

880. pitavastatin diffusion extracellular to periplasm
   pitavastatin [extracellular space] <-> pitavastatin [periplasm]

881. pravastatin glucuronide diffusion extracellular to periplasm
   pravastatin glucuronide [extracellular space] <-> pravastatin glucuronide [periplasm]

882. Glucuronate transport in via proton symport pravastatin glucuronide, periplasmatic
   proton [periplasm] + pravastatin glucuronide [periplasm] -> proton [cytosol] + pravastatin glucuronide [cytosol]

883. beta-glucuronidase reaction product export pravastatin, periplasmatic
   pravastatin [cytosol] -> pravastatin [periplasm]

884. pravastatin diffusion extracellular to periplasm
   pravastatin [extracellular space] <-> pravastatin [periplasm]

885. Pyridoxamine diffusion extracellular to periplasm
   Pyridoxamine [extracellular space] <-> Pyridoxamine [periplasm]

886. Pyridoxamine transport via ECF transporter, periplasmatic
   ATP [cytosol] + Water [cytosol] + Pyridoxamine [periplasm] -> ADP [cytosol] + proton [cytosol] + hydrogenphosphate [cytosol] + Pyridoxamine [cytosol]

887. Pyridoxine diffusion extracellular to periplasm
   Pyridoxine [extracellular space] <-> Pyridoxine [periplasm]

888. Pyridoxine transport via ECF transporter, periplasmatic
   ATP [cytosol] + Water [cytosol] + Pyridoxine [periplasm] -> ADP [cytosol] + proton [cytosol] + hydrogenphosphate [cytosol] + Pyridoxine [cytosol]

889. Pyridoxal diffusion extracellular to periplasm
   Pyridoxal [extracellular space] <-> Pyridoxal [periplasm]

890. Pyridoxal transport via ECF transporter, periplasmatic
   ATP [cytosol] + Water [cytosol] + Pyridoxal [periplasm] -> ADP [cytosol] + proton [cytosol] + hydrogenphosphate [cytosol] + Pyridoxal [cytosol]

891. Ubiquinone-8 diffusion extracellular to periplasm
   Ubiquinone-8 [extracellular space] <-> Ubiquinone-8 [periplasm]

892. Lactam N-Glucuronide Of R406 diffusion extracellular to periplasm
   Lactam N-Glucuronide Of R406 [extracellular space] <-> Lactam N-Glucuronide Of R406 [periplasm]

893. Glucuronate transport in via proton symport Lactam N-Glucuronide Of R406, periplasmatic
   proton [periplasm] + Lactam N-Glucuronide Of R406 [periplasm] -> proton [cytosol] + Lactam N-Glucuronide Of R406 [cytosol]

894. beta-glucuronidase reaction product export R406, periplasmatic
   R406 [cytosol] -> R406 [periplasm]

895. R406 diffusion extracellular to periplasm
   R406 [extracellular space] <-> R406 [periplasm]

896. Glucuronide R529 diffusion extracellular to periplasm
   Glucuronide R529 [extracellular space] <-> Glucuronide R529 [periplasm]

897. Glucuronate transport in via proton symport Glucuronide R529, periplasmatic
   proton [periplasm] + Glucuronide R529 [periplasm] -> proton [cytosol] + Glucuronide R529 [cytosol]

898. beta-glucuronidase reaction product export R529, periplasmatic
   R529 [cytosol] -> R529 [periplasm]

899. R529 diffusion extracellular to periplasm
   R529 [extracellular space] <-> R529 [periplasm]

900. R788 (Fostamatinib) diffusion extracellular to periplasm
   R788 (Fostamatinib) [extracellular space] <-> R788 (Fostamatinib) [periplasm]

901. regorafenib-N-?î?Ö-glucuronide diffusion extracellular to periplasm
   regorafenib-N-ß-glucuronide [extracellular space] <-> regorafenib-N-ß-glucuronide [periplasm]

902. Glucuronate transport in via proton symport regorafenib-glucuronide, periplasmatic
   proton [periplasm] + regorafenib-N-ß-glucuronide [periplasm] -> proton [cytosol] + regorafenib-N-ß-glucuronide [cytosol]

903. beta-glucuronidase reaction product export regorafenib, periplasmatic
   Regorafenib [cytosol] -> Regorafenib [periplasm]

904. Regorafenib diffusion extracellular to periplasm
   Regorafenib [extracellular space] <-> Regorafenib [periplasm]

905. Repaglinide Acyl-Beta-D-Glucuronide diffusion extracellular to periplasm
   Repaglinide Acyl-Beta-D-Glucuronide [extracellular space] <-> Repaglinide Acyl-Beta-D-Glucuronide [periplasm]

906. Glucuronate transport in via proton symport Repaglinide Acyl-Beta-D-Glucuronide, periplasmatic
   proton [periplasm] + Repaglinide Acyl-Beta-D-Glucuronide [periplasm] -> proton [cytosol] + Repaglinide Acyl-Beta-D-Glucuronide [cytosol]

907. beta-glucuronidase reaction product export Repaglinide, periplasmatic
   Repaglinide [cytosol] -> Repaglinide [periplasm]

908. Repaglinide diffusion extracellular to periplasm
   Repaglinide [extracellular space] <-> Repaglinide [periplasm]

909. Riboflavin diffusion extracellular to periplasm
   Riboflavin [extracellular space] <-> Riboflavin [periplasm]

910. riboflavin transport in via proton symport reversible, periplasmatic
   proton [periplasm] + Riboflavin [periplasm] <-> proton [cytosol] + Riboflavin [cytosol]

911. D-ribose diffusion extracellular to periplasm
   D-ribose [extracellular space] <-> D-ribose [periplasm]

912. D-ribose transport via ABC system, periplasmatic, EC 3.6.3.17
   ATP [cytosol] + Water [cytosol] + D-ribose [periplasm] -> ADP [cytosol] + proton [cytosol] + hydrogenphosphate [cytosol] + D-ribose [cytosol]

913. D-ribose transport out via ABC system, periplasmatic
   ATP [cytosol] + Water [cytosol] + D-ribose [cytosol] -> ADP [cytosol] + proton [cytosol] + hydrogenphosphate [cytosol] + D-ribose [periplasm]